2-acylglycerol O-acyltransferase 2 (gene MOGAT2, UniProt Q3SYC2, HMDBP03089, locus 11q13.5); also called Acyl-CoA:monoacylglycerol acyltransferase 2, Diacylglycerol O-acyltransferase candidate 5, Diacylglycerol acyltransferase 2-like protein 5, MGAT2, Monoacylglycerol O-acyltransferase 2, hDC5, hMGAT2 (part 44 of 49)

Organism: Homo sapiens

Associated metabolites:
PA(20:4(6E,8Z,11Z,14Z)+=O(5)/24:1(15Z)); PA(20:4(6E,8Z,11Z,14Z)+=O(5)/2:0); PA(20:4(6E,8Z,11Z,14Z)+=O(5)/8:0); PA(20:4(6E,8Z,11Z,14Z)+=O(5)/a-13:0); PA(20:4(6E,8Z,11Z,14Z)+=O(5)/a-15:0); PA(20:4(6E,8Z,11Z,14Z)+=O(5)/a-17:0); PA(20:4(6E,8Z,11Z,14Z)+=O(5)/a-21:0); PA(20:4(6E,8Z,11Z,14Z)+=O(5)/a-25:0); PA(20:4(6E,8Z,11Z,14Z)+=O(5)/i-12:0); PA(20:4(6E,8Z,11Z,14Z)+=O(5)/i-13:0); PA(20:4(6E,8Z,11Z,14Z)+=O(5)/i-14:0); PA(20:4(6E,8Z,11Z,14Z)+=O(5)/i-15:0); PA(20:4(6E,8Z,11Z,14Z)+=O(5)/i-16:0); PA(20:4(6E,8Z,11Z,14Z)+=O(5)/i-17:0); PA(20:4(6E,8Z,11Z,14Z)+=O(5)/i-18:0); PA(20:4(6E,8Z,11Z,14Z)+=O(5)/i-19:0); PA(20:4(6E,8Z,11Z,14Z)+=O(5)/i-20:0); PA(20:4(6E,8Z,11Z,14Z)+=O(5)/i-21:0); PA(20:4(6E,8Z,11Z,14Z)+=O(5)/i-22:0); PA(20:4(6E,8Z,11Z,14Z)+=O(5)/i-24:0); PA(20:4(6E,8Z,11Z,14Z)+=O(5)/P-16:0); PA(20:4(6E,8Z,11Z,14Z)-OH(5S)/10:0); PA(20:4(6E,8Z,11Z,14Z)-OH(5S)/12:0); PA(20:4(6E,8Z,11Z,14Z)-OH(5S)/13:0); PA(20:4(6E,8Z,11Z,14Z)-OH(5S)/14:0); PA(20:4(6E,8Z,11Z,14Z)-OH(5S)/14:1(9Z)); PA(20:4(6E,8Z,11Z,14Z)-OH(5S)/15:0); PA(20:4(6E,8Z,11Z,14Z)-OH(5S)/16:0); PA(20:4(6E,8Z,11Z,14Z)-OH(5S)/16:1(9Z)); PA(20:4(6E,8Z,11Z,14Z)-OH(5S)/17:0); PA(20:4(6E,8Z,11Z,14Z)-OH(5S)/18:0); PA(20:4(6E,8Z,11Z,14Z)-OH(5S)/18:1(11Z)); PA(20:4(6E,8Z,11Z,14Z)-OH(5S)/18:1(9Z)); PA(20:4(6E,8Z,11Z,14Z)-OH(5S)/18:2(9Z,11Z)); PA(20:4(6E,8Z,11Z,14Z)-OH(5S)/18:2(9Z,12Z)); PA(20:4(6E,8Z,11Z,14Z)-OH(5S)/18:3(6Z,9Z,12Z)); PA(20:4(6E,8Z,11Z,14Z)-OH(5S)/18:3(9Z,12Z,15Z)); PA(20:4(6E,8Z,11Z,14Z)-OH(5S)/18:4(6Z,9Z,12Z,15Z)); PA(20:4(6E,8Z,11Z,14Z)-OH(5S)/19:0); PA(20:4(6E,8Z,11Z,14Z)-OH(5S)/19:2(10Z,13Z)); PA(20:4(6E,8Z,11Z,14Z)-OH(5S)/20:0); PA(20:4(6E,8Z,11Z,14Z)-OH(5S)/20:1(11Z)); PA(20:4(6E,8Z,11Z,14Z)-OH(5S)/20:2(11Z,14Z)); PA(20:4(6E,8Z,11Z,14Z)-OH(5S)/20:3(5Z,8Z,11Z)); PA(20:4(6E,8Z,11Z,14Z)-OH(5S)/20:3(8Z,11Z,14Z)); PA(20:4(6E,8Z,11Z,14Z)-OH(5S)/20:4(5Z,8Z,11Z,14Z)); PA(20:4(6E,8Z,11Z,14Z)-OH(5S)/20:4(8Z,11Z,14Z,17Z)); PA(20:4(6E,8Z,11Z,14Z)-OH(5S)/20:5(5Z,8Z,11Z,14Z,17Z)); PA(20:4(6E,8Z,11Z,14Z)-OH(5S)/21:0); PA(20:4(6E,8Z,11Z,14Z)-OH(5S)/22:0); PA(20:4(6E,8Z,11Z,14Z)-OH(5S)/22:1(13Z)); PA(20:4(6E,8Z,11Z,14Z)-OH(5S)/22:2(13Z,16Z)); PA(20:4(6E,8Z,11Z,14Z)-OH(5S)/22:4(7Z,10Z,13Z,16Z)); PA(20:4(6E,8Z,11Z,14Z)-OH(5S)/22:5(4Z,7Z,10Z,13Z,16Z)); PA(20:4(6E,8Z,11Z,14Z)-OH(5S)/22:5(7Z,10Z,13Z,16Z,19Z)); PA(20:4(6E,8Z,11Z,14Z)-OH(5S)/22:6(4Z,7Z,10Z,13Z,16Z,19Z)); PA(20:4(6E,8Z,11Z,14Z)-OH(5S)/24:0); PA(20:4(6E,8Z,11Z,14Z)-OH(5S)/24:1(15Z)); PA(20:4(6E,8Z,11Z,14Z)-OH(5S)/2:0); PA(20:4(6E,8Z,11Z,14Z)-OH(5S)/8:0); PA(20:4(6E,8Z,11Z,14Z)-OH(5S)/a-13:0); PA(20:4(6E,8Z,11Z,14Z)-OH(5S)/a-15:0); PA(20:4(6E,8Z,11Z,14Z)-OH(5S)/a-17:0); PA(20:4(6E,8Z,11Z,14Z)-OH(5S)/a-21:0); PA(20:4(6E,8Z,11Z,14Z)-OH(5S)/a-25:0); PA(20:4(6E,8Z,11Z,14Z)-OH(5S)/i-12:0); PA(20:4(6E,8Z,11Z,14Z)-OH(5S)/i-13:0); PA(20:4(6E,8Z,11Z,14Z)-OH(5S)/i-14:0); PA(20:4(6E,8Z,11Z,14Z)-OH(5S)/i-15:0); PA(20:4(6E,8Z,11Z,14Z)-OH(5S)/i-16:0); PA(20:4(6E,8Z,11Z,14Z)-OH(5S)/i-17:0); PA(20:4(6E,8Z,11Z,14Z)-OH(5S)/i-18:0); PA(20:4(6E,8Z,11Z,14Z)-OH(5S)/i-19:0); PA(20:4(6E,8Z,11Z,14Z)-OH(5S)/i-20:0); PA(20:4(6E,8Z,11Z,14Z)-OH(5S)/i-21:0); PA(20:4(6E,8Z,11Z,14Z)-OH(5S)/i-22:0); PA(20:4(6E,8Z,11Z,14Z)-OH(5S)/i-24:0); PA(20:4(6E,8Z,11Z,14Z)-OH(5S)/P-16:0); PA(20:4(6Z,8E,10E,14Z)-2OH(5S,12R)/10:0); PA(20:4(6Z,8E,10E,14Z)-2OH(5S,12R)/12:0); PA(20:4(6Z,8E,10E,14Z)-2OH(5S,12R)/13:0); PA(20:4(6Z,8E,10E,14Z)-2OH(5S,12R)/14:0); PA(20:4(6Z,8E,10E,14Z)-2OH(5S,12R)/14:1(9Z)); PA(20:4(6Z,8E,10E,14Z)-2OH(5S,12R)/15:0); PA(20:4(6Z,8E,10E,14Z)-2OH(5S,12R)/16:0); PA(20:4(6Z,8E,10E,14Z)-2OH(5S,12R)/16:1(9Z)); PA(20:4(6Z,8E,10E,14Z)-2OH(5S,12R)/17:0); PA(20:4(6Z,8E,10E,14Z)-2OH(5S,12R)/18:0); PA(20:4(6Z,8E,10E,14Z)-2OH(5S,12R)/18:1(11Z)); PA(20:4(6Z,8E,10E,14Z)-2OH(5S,12R)/18:1(9Z)); PA(20:4(6Z,8E,10E,14Z)-2OH(5S,12R)/18:2(9Z,11Z)); PA(20:4(6Z,8E,10E,14Z)-2OH(5S,12R)/18:2(9Z,12Z)); PA(20:4(6Z,8E,10E,14Z)-2OH(5S,12R)/18:3(6Z,9Z,12Z)); PA(20:4(6Z,8E,10E,14Z)-2OH(5S,12R)/18:3(9Z,12Z,15Z)); PA(20:4(6Z,8E,10E,14Z)-2OH(5S,12R)/18:4(6Z,9Z,12Z,15Z)); PA(20:4(6Z,8E,10E,14Z)-2OH(5S,12R)/19:0); PA(20:4(6Z,8E,10E,14Z)-2OH(5S,12R)/19:2(10Z,13Z)); PA(20:4(6Z,8E,10E,14Z)-2OH(5S,12R)/20:0); PA(20:4(6Z,8E,10E,14Z)-2OH(5S,12R)/20:1(11Z)); PA(20:4(6Z,8E,10E,14Z)-2OH(5S,12R)/20:2(11Z,14Z)); PA(20:4(6Z,8E,10E,14Z)-2OH(5S,12R)/20:3(5Z,8Z,11Z)); PA(20:4(6Z,8E,10E,14Z)-2OH(5S,12R)/20:3(8Z,11Z,14Z)); PA(20:4(6Z,8E,10E,14Z)-2OH(5S,12R)/20:4(5Z,8Z,11Z,14Z)); PA(20:4(6Z,8E,10E,14Z)-2OH(5S,12R)/20:4(8Z,11Z,14Z,17Z)); PA(20:4(6Z,8E,10E,14Z)-2OH(5S,12R)/20:5(5Z,8Z,11Z,14Z,17Z)); PA(20:4(6Z,8E,10E,14Z)-2OH(5S,12R)/21:0); PA(20:4(6Z,8E,10E,14Z)-2OH(5S,12R)/22:0); PA(20:4(6Z,8E,10E,14Z)-2OH(5S,12R)/22:1(13Z)); PA(20:4(6Z,8E,10E,14Z)-2OH(5S,12R)/22:2(13Z,16Z)); PA(20:4(6Z,8E,10E,14Z)-2OH(5S,12R)/22:4(7Z,10Z,13Z,16Z)); PA(20:4(6Z,8E,10E,14Z)-2OH(5S,12R)/22:5(4Z,7Z,10Z,13Z,16Z)); PA(20:4(6Z,8E,10E,14Z)-2OH(5S,12R)/22:5(7Z,10Z,13Z,16Z,19Z)); PA(20:4(6Z,8E,10E,14Z)-2OH(5S,12R)/22:6(4Z,7Z,10Z,13Z,16Z,19Z)); PA(20:4(6Z,8E,10E,14Z)-2OH(5S,12R)/24:0); PA(20:4(6Z,8E,10E,14Z)-2OH(5S,12R)/24:1(15Z)); PA(20:4(6Z,8E,10E,14Z)-2OH(5S,12R)/2:0); PA(20:4(6Z,8E,10E,14Z)-2OH(5S,12R)/8:0); PA(20:4(6Z,8E,10E,14Z)-2OH(5S,12R)/a-13:0); PA(20:4(6Z,8E,10E,14Z)-2OH(5S,12R)/a-15:0); PA(20:4(6Z,8E,10E,14Z)-2OH(5S,12R)/a-17:0); PA(20:4(6Z,8E,10E,14Z)-2OH(5S,12R)/a-21:0); PA(20:4(6Z,8E,10E,14Z)-2OH(5S,12R)/a-25:0); PA(20:4(6Z,8E,10E,14Z)-2OH(5S,12R)/i-12:0); PA(20:4(6Z,8E,10E,14Z)-2OH(5S,12R)/i-13:0); PA(20:4(6Z,8E,10E,14Z)-2OH(5S,12R)/i-14:0); PA(20:4(6Z,8E,10E,14Z)-2OH(5S,12R)/i-15:0); PA(20:4(6Z,8E,10E,14Z)-2OH(5S,12R)/i-16:0); PA(20:4(6Z,8E,10E,14Z)-2OH(5S,12R)/i-17:0); PA(20:4(6Z,8E,10E,14Z)-2OH(5S,12R)/i-18:0); PA(20:4(6Z,8E,10E,14Z)-2OH(5S,12R)/i-19:0); PA(20:4(6Z,8E,10E,14Z)-2OH(5S,12R)/i-20:0); PA(20:4(6Z,8E,10E,14Z)-2OH(5S,12R)/i-21:0); PA(20:4(6Z,8E,10E,14Z)-2OH(5S,12R)/i-22:0); PA(20:4(6Z,8E,10E,14Z)-2OH(5S,12R)/i-24:0); PA(20:4(6Z,8E,10E,14Z)-2OH(5S,12R)/P-16:0); PA(20:4(7E,9E,11Z,13E)-3OH(5S,6R,15S)/10:0); PA(20:4(7E,9E,11Z,13E)-3OH(5S,6R,15S)/12:0); PA(20:4(7E,9E,11Z,13E)-3OH(5S,6R,15S)/13:0); PA(20:4(7E,9E,11Z,13E)-3OH(5S,6R,15S)/14:0); PA(20:4(7E,9E,11Z,13E)-3OH(5S,6R,15S)/14:1(9Z)); PA(20:4(7E,9E,11Z,13E)-3OH(5S,6R,15S)/15:0); PA(20:4(7E,9E,11Z,13E)-3OH(5S,6R,15S)/16:0); PA(20:4(7E,9E,11Z,13E)-3OH(5S,6R,15S)/16:1(9Z)); PA(20:4(7E,9E,11Z,13E)-3OH(5S,6R,15S)/17:0); PA(20:4(7E,9E,11Z,13E)-3OH(5S,6R,15S)/18:0); PA(20:4(7E,9E,11Z,13E)-3OH(5S,6R,15S)/18:1(11Z)); PA(20:4(7E,9E,11Z,13E)-3OH(5S,6R,15S)/18:1(9Z)); PA(20:4(7E,9E,11Z,13E)-3OH(5S,6R,15S)/18:2(9Z,11Z)); PA(20:4(7E,9E,11Z,13E)-3OH(5S,6R,15S)/18:2(9Z,12Z)); PA(20:4(7E,9E,11Z,13E)-3OH(5S,6R,15S)/18:3(6Z,9Z,12Z)); PA(20:4(7E,9E,11Z,13E)-3OH(5S,6R,15S)/18:3(9Z,12Z,15Z)); PA(20:4(7E,9E,11Z,13E)-3OH(5S,6R,15S)/18:4(6Z,9Z,12Z,15Z)); PA(20:4(7E,9E,11Z,13E)-3OH(5S,6R,15S)/19:0); PA(20:4(7E,9E,11Z,13E)-3OH(5S,6R,15S)/19:2(10Z,13Z)); PA(20:4(7E,9E,11Z,13E)-3OH(5S,6R,15S)/20:0); PA(20:4(7E,9E,11Z,13E)-3OH(5S,6R,15S)/20:1(11Z)); PA(20:4(7E,9E,11Z,13E)-3OH(5S,6R,15S)/20:2(11Z,14Z)); PA(20:4(7E,9E,11Z,13E)-3OH(5S,6R,15S)/20:3(5Z,8Z,11Z)); PA(20:4(7E,9E,11Z,13E)-3OH(5S,6R,15S)/20:3(8Z,11Z,14Z)); PA(20:4(7E,9E,11Z,13E)-3OH(5S,6R,15S)/20:4(5Z,8Z,11Z,14Z)); PA(20:4(7E,9E,11Z,13E)-3OH(5S,6R,15S)/20:4(8Z,11Z,14Z,17Z)); PA(20:4(7E,9E,11Z,13E)-3OH(5S,6R,15S)/20:5(5Z,8Z,11Z,14Z,17Z)); PA(20:4(7E,9E,11Z,13E)-3OH(5S,6R,15S)/21:0); PA(20:4(7E,9E,11Z,13E)-3OH(5S,6R,15S)/22:0); PA(20:4(7E,9E,11Z,13E)-3OH(5S,6R,15S)/22:1(13Z)); PA(20:4(7E,9E,11Z,13E)-3OH(5S,6R,15S)/22:2(13Z,16Z)); PA(20:4(7E,9E,11Z,13E)-3OH(5S,6R,15S)/22:4(7Z,10Z,13Z,16Z)); PA(20:4(7E,9E,11Z,13E)-3OH(5S,6R,15S)/22:5(4Z,7Z,10Z,13Z,16Z)); PA(20:4(7E,9E,11Z,13E)-3OH(5S,6R,15S)/22:5(7Z,10Z,13Z,16Z,19Z)); PA(20:4(7E,9E,11Z,13E)-3OH(5S,6R,15S)/22:6(4Z,7Z,10Z,13Z,16Z,19Z)); PA(20:4(7E,9E,11Z,13E)-3OH(5S,6R,15S)/24:0); PA(20:4(7E,9E,11Z,13E)-3OH(5S,6R,15S)/24:1(15Z)); PA(20:4(7E,9E,11Z,13E)-3OH(5S,6R,15S)/2:0); PA(20:4(7E,9E,11Z,13E)-3OH(5S,6R,15S)/8:0); PA(20:4(7E,9E,11Z,13E)-3OH(5S,6R,15S)/a-13:0); PA(20:4(7E,9E,11Z,13E)-3OH(5S,6R,15S)/a-15:0); PA(20:4(7E,9E,11Z,13E)-3OH(5S,6R,15S)/a-17:0); PA(20:4(7E,9E,11Z,13E)-3OH(5S,6R,15S)/a-21:0); PA(20:4(7E,9E,11Z,13E)-3OH(5S,6R,15S)/a-25:0); PA(20:4(7E,9E,11Z,13E)-3OH(5S,6R,15S)/i-12:0); PA(20:4(7E,9E,11Z,13E)-3OH(5S,6R,15S)/i-13:0); PA(20:4(7E,9E,11Z,13E)-3OH(5S,6R,15S)/i-14:0); PA(20:4(7E,9E,11Z,13E)-3OH(5S,6R,15S)/i-15:0); PA(20:4(7E,9E,11Z,13E)-3OH(5S,6R,15S)/i-16:0); PA(20:4(7E,9E,11Z,13E)-3OH(5S,6R,15S)/i-17:0); PA(20:4(7E,9E,11Z,13E)-3OH(5S,6R,15S)/i-18:0); PA(20:4(7E,9E,11Z,13E)-3OH(5S,6R,15S)/i-19:0); PA(20:4(7E,9E,11Z,13E)-3OH(5S,6R,15S)/i-20:0); PA(20:4(7E,9E,11Z,13E)-3OH(5S,6R,15S)/i-21:0); PA(20:4(7E,9E,11Z,13E)-3OH(5S,6R,15S)/i-22:0); PA(20:4(7E,9E,11Z,13E)-3OH(5S,6R,15S)/i-24:0); PA(20:4(7E,9E,11Z,13E)-3OH(5S,6R,15S)/P-16:0); PA(20:4(8Z,11Z,14Z,17Z)-2OH(5S,6R)/10:0); PA(20:4(8Z,11Z,14Z,17Z)-2OH(5S,6R)/12:0); PA(20:4(8Z,11Z,14Z,17Z)-2OH(5S,6R)/13:0); PA(20:4(8Z,11Z,14Z,17Z)-2OH(5S,6R)/14:0); PA(20:4(8Z,11Z,14Z,17Z)-2OH(5S,6R)/14:1(9Z)); PA(20:4(8Z,11Z,14Z,17Z)-2OH(5S,6R)/15:0); PA(20:4(8Z,11Z,14Z,17Z)-2OH(5S,6R)/16:0); PA(20:4(8Z,11Z,14Z,17Z)-2OH(5S,6R)/16:1(9Z)); PA(20:4(8Z,11Z,14Z,17Z)-2OH(5S,6R)/17:0); PA(20:4(8Z,11Z,14Z,17Z)-2OH(5S,6R)/18:0); PA(20:4(8Z,11Z,14Z,17Z)-2OH(5S,6R)/18:1(11Z)); PA(20:4(8Z,11Z,14Z,17Z)-2OH(5S,6R)/18:1(9Z)); PA(20:4(8Z,11Z,14Z,17Z)-2OH(5S,6R)/18:2(9Z,11Z)); PA(20:4(8Z,11Z,14Z,17Z)-2OH(5S,6R)/18:2(9Z,12Z)); PA(20:4(8Z,11Z,14Z,17Z)-2OH(5S,6R)/18:3(6Z,9Z,12Z)); PA(20:4(8Z,11Z,14Z,17Z)-2OH(5S,6R)/18:3(9Z,12Z,15Z)); PA(20:4(8Z,11Z,14Z,17Z)-2OH(5S,6R)/18:4(6Z,9Z,12Z,15Z)); PA(20:4(8Z,11Z,14Z,17Z)-2OH(5S,6R)/19:0); PA(20:4(8Z,11Z,14Z,17Z)-2OH(5S,6R)/19:2(10Z,13Z)); PA(20:4(8Z,11Z,14Z,17Z)-2OH(5S,6R)/20:0); PA(20:4(8Z,11Z,14Z,17Z)-2OH(5S,6R)/20:1(11Z)); PA(20:4(8Z,11Z,14Z,17Z)-2OH(5S,6R)/20:2(11Z,14Z)); PA(20:4(8Z,11Z,14Z,17Z)-2OH(5S,6R)/20:3(5Z,8Z,11Z)); PA(20:4(8Z,11Z,14Z,17Z)-2OH(5S,6R)/20:3(8Z,11Z,14Z)); PA(20:4(8Z,11Z,14Z,17Z)-2OH(5S,6R)/20:4(5Z,8Z,11Z,14Z)); PA(20:4(8Z,11Z,14Z,17Z)-2OH(5S,6R)/20:4(8Z,11Z,14Z,17Z)); PA(20:4(8Z,11Z,14Z,17Z)-2OH(5S,6R)/20:5(5Z,8Z,11Z,14Z,17Z)); PA(20:4(8Z,11Z,14Z,17Z)-2OH(5S,6R)/21:0); PA(20:4(8Z,11Z,14Z,17Z)-2OH(5S,6R)/22:0); PA(20:4(8Z,11Z,14Z,17Z)-2OH(5S,6R)/22:1(13Z)); PA(20:4(8Z,11Z,14Z,17Z)-2OH(5S,6R)/22:2(13Z,16Z)); PA(20:4(8Z,11Z,14Z,17Z)-2OH(5S,6R)/22:4(7Z,10Z,13Z,16Z)); PA(20:4(8Z,11Z,14Z,17Z)-2OH(5S,6R)/22:5(4Z,7Z,10Z,13Z,16Z)); PA(20:4(8Z,11Z,14Z,17Z)-2OH(5S,6R)/22:5(7Z,10Z,13Z,16Z,19Z)); PA(20:4(8Z,11Z,14Z,17Z)-2OH(5S,6R)/22:6(4Z,7Z,10Z,13Z,16Z,19Z)); PA(20:4(8Z,11Z,14Z,17Z)-2OH(5S,6R)/24:0); PA(20:4(8Z,11Z,14Z,17Z)-2OH(5S,6R)/24:1(15Z)); PA(20:4(8Z,11Z,14Z,17Z)-2OH(5S,6R)/2:0); PA(20:4(8Z,11Z,14Z,17Z)-2OH(5S,6R)/8:0); PA(20:4(8Z,11Z,14Z,17Z)-2OH(5S,6R)/a-13:0); PA(20:4(8Z,11Z,14Z,17Z)-2OH(5S,6R)/a-15:0); PA(20:4(8Z,11Z,14Z,17Z)-2OH(5S,6R)/a-17:0); PA(20:4(8Z,11Z,14Z,17Z)-2OH(5S,6R)/a-21:0); PA(20:4(8Z,11Z,14Z,17Z)-2OH(5S,6R)/a-25:0); PA(20:4(8Z,11Z,14Z,17Z)-2OH(5S,6R)/i-12:0); PA(20:4(8Z,11Z,14Z,17Z)-2OH(5S,6R)/i-13:0); PA(20:4(8Z,11Z,14Z,17Z)-2OH(5S,6R)/i-14:0); PA(20:4(8Z,11Z,14Z,17Z)-2OH(5S,6R)/i-15:0); PA(20:4(8Z,11Z,14Z,17Z)-2OH(5S,6R)/i-16:0); PA(20:4(8Z,11Z,14Z,17Z)-2OH(5S,6R)/i-17:0); PA(20:4(8Z,11Z,14Z,17Z)-2OH(5S,6R)/i-18:0); PA(20:4(8Z,11Z,14Z,17Z)-2OH(5S,6R)/i-19:0); PA(20:4(8Z,11Z,14Z,17Z)-2OH(5S,6R)/i-20:0); PA(20:4(8Z,11Z,14Z,17Z)-2OH(5S,6R)/i-21:0); PA(20:4(8Z,11Z,14Z,17Z)-2OH(5S,6R)/i-22:0); PA(20:4(8Z,11Z,14Z,17Z)-2OH(5S,6R)/i-24:0); PA(20:4(8Z,11Z,14Z,17Z)-2OH(5S,6R)/P-16:0); PA(20:4(8Z,11Z,14Z,17Z)/14:0); PA(20:4(8Z,11Z,14Z,17Z)/14:1(9Z)); PA(20:4(8Z,11Z,14Z,17Z)/15:0); PA(20:4(8Z,11Z,14Z,17Z)/16:0); PA(20:4(8Z,11Z,14Z,17Z)/16:1(9Z)); PA(20:4(8Z,11Z,14Z,17Z)/18:0); PA(20:4(8Z,11Z,14Z,17Z)/18:1(11Z)); PA(20:4(8Z,11Z,14Z,17Z)/18:1(12Z)-2OH(9,10)); PA(20:4(8Z,11Z,14Z,17Z)/18:1(12Z)-O(9S,10R)); PA(20:4(8Z,11Z,14Z,17Z)/18:1(9Z)); PA(20:4(8Z,11Z,14Z,17Z)/18:1(9Z)-O(12,13)); PA(20:4(8Z,11Z,14Z,17Z)/18:2(10E,12Z)+=O(9)); PA(20:4(8Z,11Z,14Z,17Z)/18:2(9Z,11E)+=O(13)); PA(20:4(8Z,11Z,14Z,17Z)/18:2(9Z,12Z)); PA(20:4(8Z,11Z,14Z,17Z)/18:3(10,12,15)-OH(9)); PA(20:4(8Z,11Z,14Z,17Z)/18:3(6Z,9Z,12Z)); PA(20:4(8Z,11Z,14Z,17Z)/18:3(9,11,15)-OH(13)); PA(20:4(8Z,11Z,14Z,17Z)/18:3(9Z,12Z,15Z)); PA(20:4(8Z,11Z,14Z,17Z)/18:4(6Z,9Z,12Z,15Z)); PA(20:4(8Z,11Z,14Z,17Z)/20:0); PA(20:4(8Z,11Z,14Z,17Z)/20:1(11Z)); PA(20:4(8Z,11Z,14Z,17Z)/20:2(11Z,14Z)); PA(20:4(8Z,11Z,14Z,17Z)/20:3(5Z,11Z,14Z)-O(8,9)); PA(20:4(8Z,11Z,14Z,17Z)/20:3(5Z,8Z,11Z)); PA(20:4(8Z,11Z,14Z,17Z)/20:3(5Z,8Z,11Z)-O(14R,15S)); PA(20:4(8Z,11Z,14Z,17Z)/20:3(5Z,8Z,14Z)-O(11S,12R)); PA(20:4(8Z,11Z,14Z,17Z)/20:3(6,8,11)-OH(5)); PA(20:4(8Z,11Z,14Z,17Z)/20:3(8Z,11Z,14Z)); PA(20:4(8Z,11Z,14Z,17Z)/20:3(8Z,11Z,14Z)-2OH(5,6)); PA(20:4(8Z,11Z,14Z,17Z)/20:3(8Z,11Z,14Z)-O(5,6)); PA(20:4(8Z,11Z,14Z,17Z)/20:4(5E,8Z,12Z,14Z)-OH(11R)); PA(20:4(8Z,11Z,14Z,17Z)/20:4(5Z,7E,11Z,14Z)-OH(9)); PA(20:4(8Z,11Z,14Z,17Z)/20:4(5Z,8Z,10E,14Z)-OH(12S)); PA(20:4(8Z,11Z,14Z,17Z)/20:4(5Z,8Z,11Z,13E)+=O(15)); PA(20:4(8Z,11Z,14Z,17Z)/20:4(5Z,8Z,11Z,13E)-OH(15S)); PA(20:4(8Z,11Z,14Z,17Z)/20:4(5Z,8Z,11Z,14Z)); PA(20:4(8Z,11Z,14Z,17Z)/20:4(5Z,8Z,11Z,14Z)-OH(16R)); PA(20:4(8Z,11Z,14Z,17Z)/20:4(5Z,8Z,11Z,14Z)-OH(17)); PA(20:4(8Z,11Z,14Z,17Z)/20:4(5Z,8Z,11Z,14Z)-OH(18R)); PA(20:4(8Z,11Z,14Z,17Z)/20:4(5Z,8Z,11Z,14Z)-OH(19S)); PA(20:4(8Z,11Z,14Z,17Z)/20:4(5Z,8Z,11Z,14Z)-OH(20)); PA(20:4(8Z,11Z,14Z,17Z)/20:4(6E,8Z,11Z,13E)-2OH(5S,15S)); PA(20:4(8Z,11Z,14Z,17Z)/20:4(6E,8Z,11Z,14Z)+=O(5)); PA(20:4(8Z,11Z,14Z,17Z)/20:4(6E,8Z,11Z,14Z)-OH(5S)); PA(20:4(8Z,11Z,14Z,17Z)/20:4(6Z,8E,10E,14Z)-2OH(5S,12R)); PA(20:4(8Z,11Z,14Z,17Z)/20:4(7E,9E,11Z,13E)-3OH(5S,6R,15S)); PA(20:4(8Z,11Z,14Z,17Z)/20:4(8Z,11Z,14Z,17Z)); PA(20:4(8Z,11Z,14Z,17Z)/20:4(8Z,11Z,14Z,17Z)-2OH(5S,6R)); PA(20:4(8Z,11Z,14Z,17Z)/20:5(5Z,8Z,10E,14Z,17Z)-OH(12)); PA(20:4(8Z,11Z,14Z,17Z)/20:5(5Z,8Z,11Z,14Z,16E)-OH(18)); PA(20:4(8Z,11Z,14Z,17Z)/20:5(5Z,8Z,11Z,14Z,16E)-OH(18R)); PA(20:4(8Z,11Z,14Z,17Z)/20:5(5Z,8Z,11Z,14Z,17Z)); PA(20:4(8Z,11Z,14Z,17Z)/20:5(6E,8Z,11Z,14Z,17Z)-OH(5)); PA(20:4(8Z,11Z,14Z,17Z)/20:5(7Z,9Z,11E,13E,17Z)-3OH(5,6,15)); PA(20:4(8Z,11Z,14Z,17Z)/22:0); PA(20:4(8Z,11Z,14Z,17Z)/22:1(13Z)); PA(20:4(8Z,11Z,14Z,17Z)/22:2(13Z,16Z)); PA(20:4(8Z,11Z,14Z,17Z)/22:4(7Z,10Z,13Z,16Z)); PA(20:4(8Z,11Z,14Z,17Z)/22:5(4Z,7Z,10Z,13Z,16Z)); PA(20:4(8Z,11Z,14Z,17Z)/22:5(4Z,7Z,10Z,13Z,19Z)-O(16,17)); PA(20:4(8Z,11Z,14Z,17Z)/22:5(7Z,10Z,13Z,16Z,19Z)); PA(20:4(8Z,11Z,14Z,17Z)/22:6(4Z,7Z,10Z,12E,16Z,19Z)-OH(14)); PA(20:4(8Z,11Z,14Z,17Z)/22:6(4Z,7Z,10Z,13E,15E,19Z)-OH(17)); PA(20:4(8Z,11Z,14Z,17Z)/22:6(4Z,7Z,10Z,13Z,16Z,19Z)); PA(20:4(8Z,11Z,14Z,17Z)/22:6(4Z,7Z,11E,13Z,15E,19Z)-2OH(10S,17)); PA(20:4(8Z,11Z,14Z,17Z)/22:6(4Z,8Z,10Z,13Z,16Z,19Z)-OH(7)); PA(20:4(8Z,11Z,14Z,17Z)/22:6(5Z,7Z,10Z,13Z,16Z,19Z)-OH(4)); PA(20:4(8Z,11Z,14Z,17Z)/22:6(5Z,8E,10Z,13Z,15E,19Z)-2OH(7S, 17S)); PA(20:4(8Z,11Z,14Z,17Z)/24:0); PA(20:4(8Z,11Z,14Z,17Z)/24:1(15Z)); PA(20:4(8Z,11Z,14Z,17Z)/5-iso PGF2VI); PA(20:4(8Z,11Z,14Z,17Z)/6 keto-PGF1alpha); PA(20:4(8Z,11Z,14Z,17Z)/LTE4); PA(20:4(8Z,11Z,14Z,17Z)/PGD1); PA(20:4(8Z,11Z,14Z,17Z)/PGD2); PA(20:4(8Z,11Z,14Z,17Z)/PGE1); PA(20:4(8Z,11Z,14Z,17Z)/PGE2); PA(20:4(8Z,11Z,14Z,17Z)/PGF1alpha); PA(20:4(8Z,11Z,14Z,17Z)/PGF2alpha); PA(20:4(8Z,11Z,14Z,17Z)/PGJ2); PA(20:4(8Z,11Z,14Z,17Z)/TXB2); PA(20:5(5Z,8Z,10E,14Z,17Z)-OH(12)/10:0); PA(20:5(5Z,8Z,10E,14Z,17Z)-OH(12)/12:0); PA(20:5(5Z,8Z,10E,14Z,17Z)-OH(12)/13:0); PA(20:5(5Z,8Z,10E,14Z,17Z)-OH(12)/14:0); PA(20:5(5Z,8Z,10E,14Z,17Z)-OH(12)/14:1(9Z)); PA(20:5(5Z,8Z,10E,14Z,17Z)-OH(12)/15:0); PA(20:5(5Z,8Z,10E,14Z,17Z)-OH(12)/16:0); PA(20:5(5Z,8Z,10E,14Z,17Z)-OH(12)/16:1(9Z)); PA(20:5(5Z,8Z,10E,14Z,17Z)-OH(12)/17:0); PA(20:5(5Z,8Z,10E,14Z,17Z)-OH(12)/18:0); PA(20:5(5Z,8Z,10E,14Z,17Z)-OH(12)/18:1(11Z)); PA(20:5(5Z,8Z,10E,14Z,17Z)-OH(12)/18:1(9Z)); PA(20:5(5Z,8Z,10E,14Z,17Z)-OH(12)/18:2(9Z,11Z)); PA(20:5(5Z,8Z,10E,14Z,17Z)-OH(12)/18:2(9Z,12Z)); PA(20:5(5Z,8Z,10E,14Z,17Z)-OH(12)/18:3(6Z,9Z,12Z)); PA(20:5(5Z,8Z,10E,14Z,17Z)-OH(12)/18:3(9Z,12Z,15Z)); PA(20:5(5Z,8Z,10E,14Z,17Z)-OH(12)/18:4(6Z,9Z,12Z,15Z)); PA(20:5(5Z,8Z,10E,14Z,17Z)-OH(12)/19:0); PA(20:5(5Z,8Z,10E,14Z,17Z)-OH(12)/19:2(10Z,13Z)); PA(20:5(5Z,8Z,10E,14Z,17Z)-OH(12)/20:0); PA(20:5(5Z,8Z,10E,14Z,17Z)-OH(12)/20:1(11Z)); PA(20:5(5Z,8Z,10E,14Z,17Z)-OH(12)/20:2(11Z,14Z)); PA(20:5(5Z,8Z,10E,14Z,17Z)-OH(12)/20:3(5Z,8Z,11Z)); PA(20:5(5Z,8Z,10E,14Z,17Z)-OH(12)/20:3(8Z,11Z,14Z)); PA(20:5(5Z,8Z,10E,14Z,17Z)-OH(12)/20:4(5Z,8Z,11Z,14Z)); PA(20:5(5Z,8Z,10E,14Z,17Z)-OH(12)/20:4(8Z,11Z,14Z,17Z)); PA(20:5(5Z,8Z,10E,14Z,17Z)-OH(12)/20:5(5Z,8Z,11Z,14Z,17Z)); PA(20:5(5Z,8Z,10E,14Z,17Z)-OH(12)/21:0); PA(20:5(5Z,8Z,10E,14Z,17Z)-OH(12)/22:0); PA(20:5(5Z,8Z,10E,14Z,17Z)-OH(12)/22:1(13Z)); PA(20:5(5Z,8Z,10E,14Z,17Z)-OH(12)/22:2(13Z,16Z)); PA(20:5(5Z,8Z,10E,14Z,17Z)-OH(12)/22:4(7Z,10Z,13Z,16Z)); PA(20:5(5Z,8Z,10E,14Z,17Z)-OH(12)/22:5(4Z,7Z,10Z,13Z,16Z)); PA(20:5(5Z,8Z,10E,14Z,17Z)-OH(12)/22:5(7Z,10Z,13Z,16Z,19Z)); PA(20:5(5Z,8Z,10E,14Z,17Z)-OH(12)/22:6(4Z,7Z,10Z,13Z,16Z,19Z)); PA(20:5(5Z,8Z,10E,14Z,17Z)-OH(12)/24:0); PA(20:5(5Z,8Z,10E,14Z,17Z)-OH(12)/24:1(15Z)); PA(20:5(5Z,8Z,10E,14Z,17Z)-OH(12)/2:0); PA(20:5(5Z,8Z,10E,14Z,17Z)-OH(12)/8:0); PA(20:5(5Z,8Z,10E,14Z,17Z)-OH(12)/a-13:0); PA(20:5(5Z,8Z,10E,14Z,17Z)-OH(12)/a-15:0); PA(20:5(5Z,8Z,10E,14Z,17Z)-OH(12)/a-17:0); PA(20:5(5Z,8Z,10E,14Z,17Z)-OH(12)/a-21:0); PA(20:5(5Z,8Z,10E,14Z,17Z)-OH(12)/a-25:0); PA(20:5(5Z,8Z,10E,14Z,17Z)-OH(12)/i-12:0); PA(20:5(5Z,8Z,10E,14Z,17Z)-OH(12)/i-13:0); PA(20:5(5Z,8Z,10E,14Z,17Z)-OH(12)/i-14:0); PA(20:5(5Z,8Z,10E,14Z,17Z)-OH(12)/i-15:0); PA(20:5(5Z,8Z,10E,14Z,17Z)-OH(12)/i-16:0); PA(20:5(5Z,8Z,10E,14Z,17Z)-OH(12)/i-17:0); PA(20:5(5Z,8Z,10E,14Z,17Z)-OH(12)/i-18:0); PA(20:5(5Z,8Z,10E,14Z,17Z)-OH(12)/i-19:0); PA(20:5(5Z,8Z,10E,14Z,17Z)-OH(12)/i-20:0); PA(20:5(5Z,8Z,10E,14Z,17Z)-OH(12)/i-21:0); PA(20:5(5Z,8Z,10E,14Z,17Z)-OH(12)/i-22:0); PA(20:5(5Z,8Z,10E,14Z,17Z)-OH(12)/i-24:0); PA(20:5(5Z,8Z,10E,14Z,17Z)-OH(12)/P-16:0); PA(20:5(5Z,8Z,11Z,14Z,16E)-OH(18)/10:0); PA(20:5(5Z,8Z,11Z,14Z,16E)-OH(18)/12:0); PA(20:5(5Z,8Z,11Z,14Z,16E)-OH(18)/13:0); PA(20:5(5Z,8Z,11Z,14Z,16E)-OH(18)/14:0); PA(20:5(5Z,8Z,11Z,14Z,16E)-OH(18)/14:1(9Z)); PA(20:5(5Z,8Z,11Z,14Z,16E)-OH(18)/15:0); PA(20:5(5Z,8Z,11Z,14Z,16E)-OH(18)/16:0); PA(20:5(5Z,8Z,11Z,14Z,16E)-OH(18)/16:1(9Z)); PA(20:5(5Z,8Z,11Z,14Z,16E)-OH(18)/17:0); PA(20:5(5Z,8Z,11Z,14Z,16E)-OH(18)/18:0); PA(20:5(5Z,8Z,11Z,14Z,16E)-OH(18)/18:1(11Z)); PA(20:5(5Z,8Z,11Z,14Z,16E)-OH(18)/18:1(9Z)); PA(20:5(5Z,8Z,11Z,14Z,16E)-OH(18)/18:2(9Z,11Z)); PA(20:5(5Z,8Z,11Z,14Z,16E)-OH(18)/18:2(9Z,12Z)); PA(20:5(5Z,8Z,11Z,14Z,16E)-OH(18)/18:3(6Z,9Z,12Z)); PA(20:5(5Z,8Z,11Z,14Z,16E)-OH(18)/18:3(9Z,12Z,15Z)); PA(20:5(5Z,8Z,11Z,14Z,16E)-OH(18)/18:4(6Z,9Z,12Z,15Z)); PA(20:5(5Z,8Z,11Z,14Z,16E)-OH(18)/19:0); PA(20:5(5Z,8Z,11Z,14Z,16E)-OH(18)/19:2(10Z,13Z)); PA(20:5(5Z,8Z,11Z,14Z,16E)-OH(18)/20:0); PA(20:5(5Z,8Z,11Z,14Z,16E)-OH(18)/20:1(11Z)); PA(20:5(5Z,8Z,11Z,14Z,16E)-OH(18)/20:2(11Z,14Z)); PA(20:5(5Z,8Z,11Z,14Z,16E)-OH(18)/20:3(5Z,8Z,11Z)); PA(20:5(5Z,8Z,11Z,14Z,16E)-OH(18)/20:3(8Z,11Z,14Z)); PA(20:5(5Z,8Z,11Z,14Z,16E)-OH(18)/20:4(5Z,8Z,11Z,14Z)); PA(20:5(5Z,8Z,11Z,14Z,16E)-OH(18)/20:4(8Z,11Z,14Z,17Z)); PA(20:5(5Z,8Z,11Z,14Z,16E)-OH(18)/20:5(5Z,8Z,11Z,14Z,17Z)); PA(20:5(5Z,8Z,11Z,14Z,16E)-OH(18)/21:0); PA(20:5(5Z,8Z,11Z,14Z,16E)-OH(18)/22:0); PA(20:5(5Z,8Z,11Z,14Z,16E)-OH(18)/22:1(13Z)); PA(20:5(5Z,8Z,11Z,14Z,16E)-OH(18)/22:2(13Z,16Z)); PA(20:5(5Z,8Z,11Z,14Z,16E)-OH(18)/22:4(7Z,10Z,13Z,16Z)); PA(20:5(5Z,8Z,11Z,14Z,16E)-OH(18)/22:5(4Z,7Z,10Z,13Z,16Z)); PA(20:5(5Z,8Z,11Z,14Z,16E)-OH(18)/22:5(7Z,10Z,13Z,16Z,19Z)); PA(20:5(5Z,8Z,11Z,14Z,16E)-OH(18)/22:6(4Z,7Z,10Z,13Z,16Z,19Z)); PA(20:5(5Z,8Z,11Z,14Z,16E)-OH(18)/24:0); PA(20:5(5Z,8Z,11Z,14Z,16E)-OH(18)/24:1(15Z)); PA(20:5(5Z,8Z,11Z,14Z,16E)-OH(18)/2:0); PA(20:5(5Z,8Z,11Z,14Z,16E)-OH(18)/8:0); PA(20:5(5Z,8Z,11Z,14Z,16E)-OH(18)/a-13:0); PA(20:5(5Z,8Z,11Z,14Z,16E)-OH(18)/a-15:0); PA(20:5(5Z,8Z,11Z,14Z,16E)-OH(18)/a-17:0); PA(20:5(5Z,8Z,11Z,14Z,16E)-OH(18)/a-21:0); PA(20:5(5Z,8Z,11Z,14Z,16E)-OH(18)/a-25:0); PA(20:5(5Z,8Z,11Z,14Z,16E)-OH(18)/i-12:0); PA(20:5(5Z,8Z,11Z,14Z,16E)-OH(18)/i-13:0); PA(20:5(5Z,8Z,11Z,14Z,16E)-OH(18)/i-14:0); PA(20:5(5Z,8Z,11Z,14Z,16E)-OH(18)/i-15:0); PA(20:5(5Z,8Z,11Z,14Z,16E)-OH(18)/i-16:0); PA(20:5(5Z,8Z,11Z,14Z,16E)-OH(18)/i-17:0); PA(20:5(5Z,8Z,11Z,14Z,16E)-OH(18)/i-18:0); PA(20:5(5Z,8Z,11Z,14Z,16E)-OH(18)/i-19:0); PA(20:5(5Z,8Z,11Z,14Z,16E)-OH(18)/i-20:0); PA(20:5(5Z,8Z,11Z,14Z,16E)-OH(18)/i-21:0); PA(20:5(5Z,8Z,11Z,14Z,16E)-OH(18)/i-22:0); PA(20:5(5Z,8Z,11Z,14Z,16E)-OH(18)/i-24:0); PA(20:5(5Z,8Z,11Z,14Z,16E)-OH(18)/P-16:0); PA(20:5(5Z,8Z,11Z,14Z,16E)-OH(18R)/10:0); PA(20:5(5Z,8Z,11Z,14Z,16E)-OH(18R)/12:0); PA(20:5(5Z,8Z,11Z,14Z,16E)-OH(18R)/13:0); PA(20:5(5Z,8Z,11Z,14Z,16E)-OH(18R)/14:0); PA(20:5(5Z,8Z,11Z,14Z,16E)-OH(18R)/14:1(9Z)); PA(20:5(5Z,8Z,11Z,14Z,16E)-OH(18R)/15:0); PA(20:5(5Z,8Z,11Z,14Z,16E)-OH(18R)/16:0); PA(20:5(5Z,8Z,11Z,14Z,16E)-OH(18R)/16:1(9Z)); PA(20:5(5Z,8Z,11Z,14Z,16E)-OH(18R)/17:0); PA(20:5(5Z,8Z,11Z,14Z,16E)-OH(18R)/18:0); PA(20:5(5Z,8Z,11Z,14Z,16E)-OH(18R)/18:1(11Z)); PA(20:5(5Z,8Z,11Z,14Z,16E)-OH(18R)/18:1(9Z)); PA(20:5(5Z,8Z,11Z,14Z,16E)-OH(18R)/18:2(9Z,11Z)); PA(20:5(5Z,8Z,11Z,14Z,16E)-OH(18R)/18:2(9Z,12Z)); PA(20:5(5Z,8Z,11Z,14Z,16E)-OH(18R)/18:3(6Z,9Z,12Z)); PA(20:5(5Z,8Z,11Z,14Z,16E)-OH(18R)/18:3(9Z,12Z,15Z)); PA(20:5(5Z,8Z,11Z,14Z,16E)-OH(18R)/18:4(6Z,9Z,12Z,15Z)); PA(20:5(5Z,8Z,11Z,14Z,16E)-OH(18R)/19:0); PA(20:5(5Z,8Z,11Z,14Z,16E)-OH(18R)/19:2(10Z,13Z)); PA(20:5(5Z,8Z,11Z,14Z,16E)-OH(18R)/20:0); PA(20:5(5Z,8Z,11Z,14Z,16E)-OH(18R)/20:1(11Z)); PA(20:5(5Z,8Z,11Z,14Z,16E)-OH(18R)/20:2(11Z,14Z)); PA(20:5(5Z,8Z,11Z,14Z,16E)-OH(18R)/20:3(5Z,8Z,11Z)); PA(20:5(5Z,8Z,11Z,14Z,16E)-OH(18R)/20:3(8Z,11Z,14Z)); PA(20:5(5Z,8Z,11Z,14Z,16E)-OH(18R)/20:4(5Z,8Z,11Z,14Z)); PA(20:5(5Z,8Z,11Z,14Z,16E)-OH(18R)/20:4(8Z,11Z,14Z,17Z)); PA(20:5(5Z,8Z,11Z,14Z,16E)-OH(18R)/20:5(5Z,8Z,11Z,14Z,17Z)); PA(20:5(5Z,8Z,11Z,14Z,16E)-OH(18R)/21:0); PA(20:5(5Z,8Z,11Z,14Z,16E)-OH(18R)/22:0); PA(20:5(5Z,8Z,11Z,14Z,16E)-OH(18R)/22:1(13Z)); PA(20:5(5Z,8Z,11Z,14Z,16E)-OH(18R)/22:2(13Z,16Z)); PA(20:5(5Z,8Z,11Z,14Z,16E)-OH(18R)/22:4(7Z,10Z,13Z,16Z)); PA(20:5(5Z,8Z,11Z,14Z,16E)-OH(18R)/22:5(4Z,7Z,10Z,13Z,16Z)); PA(20:5(5Z,8Z,11Z,14Z,16E)-OH(18R)/22:5(7Z,10Z,13Z,16Z,19Z)); PA(20:5(5Z,8Z,11Z,14Z,16E)-OH(18R)/22:6(4Z,7Z,10Z,13Z,16Z,19Z)); PA(20:5(5Z,8Z,11Z,14Z,16E)-OH(18R)/24:0)